Pentose and glucuronate interconversions in Bacillus cereus AH187 F4810 72
Subsystem of AGORA2 Bacillus cereus AH187 F4810 72, a genome-scale metabolic model of Bacillus cereus AH187 F4810 72, version 2.01. It holds 4 reactions and 7 genes.

- L-arabinitol + NADP+ ⇌ L-arabinose + H+ + NADPH in the cytosol. L-arabinitol:NADP oxidoreductase (EC 1.1.1.21), encoded by 6666666.58844.peg.521 or 6666666.58844.peg.5350 or 6666666.58844.peg.3595 or 6666666.58844.peg.4391.
- L-Ribulose 5-phosphate ⇌ L-Xylulose 5-phosphate in the cytosol. L-ribulose-5-phosphate 3-epimerase (EC 5.1.3.22, 5.-.-.-), encoded by 405534.9.4096_38.peg.
- ATP + L-xylulose ⇌ ADP + H+ + L-Xylulose 1-phosphate in the cytosol. Rhamnulokinase (EC 2.7.1.5), encoded by 6666666.58844.peg.3393.
- H2O + 2 NAD+ + UDPglucose ⇌ 3 H+ + 2 NADH + UDP-D-glucuronate in the cytosol. UDPglucoseNAD+ oxidoreductase (EC 1.1.1.22), encoded by 6666666.58844.peg.5490.

Genes: 6666666.58844.peg.521, 6666666.58844.peg.5350, 6666666.58844.peg.3595, 6666666.58844.peg.4391, 405534.9.4096_38.peg, 6666666.58844.peg.3393, 6666666.58844.peg.5490